1747.94 (emmamglass/Bacterial_Pathogens_GENRE_Database): genome-scale metabolic model of Cutibacterium acnes
File 1747.94.sbml in the GitHub repository emmamglass/Bacterial_Pathogens_GENRE_Database.

The model has 1222 reactions, 1290 metabolites and 1013 genes. Metabolites by compartment: cytosol 1253, extracellular 37.
The model file names no subsystems; reactions are grouped by the subsystem or pathway that their identifiers have in BiGG, VMH, KEGG or MetaCyc, so a group may be only a fragment of its pathway.

Subsystems (reactions, genes):
- Reactions with no subsystem: 133, 151
- Purine metabolism: 87, 91
- Pyrimidine metabolism: 72, 78
- Porphyrin and chlorophyll metabolism: 48, 61
- Exchange and demand reactions: 39, 0
- Fatty acid biosynthesis: 37, 13
- Transport: 33, 0
- Arginine and proline metabolism: 31, 35
- Glycolysis / Gluconeogenesis: 31, 61
- Cysteine and methionine metabolism: 25, 25
- Starch and sucrose metabolism: 23, 37
- Amino sugar and nucleotide sugar metabolism: 22, 37
- Glycine, serine and threonine metabolism: 21, 28
- Aminoacyl-tRNA biosynthesis: 20, 31
- Valine, leucine and isoleucine degradation: 19, 13
- Pentose phosphate pathway: 19, 32
- Phenylalanine, tyrosine and tryptophan biosynthesis: 18, 19
- Nicotinate and nicotinamide metabolism: 17, 24
- Glycerophospholipid metabolism: 17, 19
- Histidine metabolism: 17, 19
- Valine, leucine and isoleucine biosynthesis: 16, 7
- Alanine, aspartate and glutamate metabolism: 16, 22
- Pentose and glucuronate interconversions: 15, 18
- One carbon pool by folate: 15, 13
- Folate biosynthesis: 15, 14
- Ubiquinone and other terpenoid-quinone biosynthesis: 15, 14
- Tryptophan metabolism: 13, 10
- Fructose and mannose metabolism: 13, 26
- Terpenoid backbone biosynthesis: 13, 11
- Tyrosine metabolism: 13, 9
- Galactose metabolism: 12, 26
- Citrate cycle (TCA cycle): 12, 20
- Pantothenate and CoA biosynthesis: 11, 11
- Limonene and pinene degradation: 11, 4
- Drug metabolism - other enzymes: 11, 13
- Glyoxylate and dicarboxylate metabolism: 11, 23
- Pyruvate metabolism: 11, 18
- Inositol phosphate metabolism: 11, 12
- Lysine biosynthesis: 10, 17
- Phenylalanine metabolism: 10, 18
- Peptidoglycan biosynthesis: 10, 12
- Thiamine metabolism: 10, 13
- Riboflavin metabolism: 10, 12
- Selenocompound metabolism: 9, 20
- Vitamin B6 metabolism: 9, 11
- Glycerolipid metabolism: 9, 20
- Nitrogen metabolism: 8, 15
- Fatty acid elongation: 7, 2
- Fatty Acid Degradation: 7, 11
- Methane metabolism: 6, 9
- Propanoate metabolism: 6, 13
- Drug metabolism - cytochrome P450: 6, 5
- Biotin metabolism: 6, 7
- Glucosinolate biosynthesis: 6, 2
- Glutathione metabolism: 5, 7
- Lysine degradation: 5, 5
- Metabolism of xenobiotics by cytochrome P450: 5, 5
- beta-Alanine metabolism: 4, 4
- Chloroalkane and chloroalkene degradation: 4, 8
- Sphingolipid metabolism: 4, 7
- Streptomycin biosynthesis: 4, 11
- D-Arginine and D-ornithine metabolism: 4, 4
- Aminobenzoate degradation: 3, 7
- Biosynthesis of unsaturated fatty acids: 3, 6
- D-Glutamine and D-glutamate metabolism: 3, 4
- staphyloxanthin biosynthesis: 3, 1
- C5-Branched dibasic acid metabolism: 3, 3
- fatty acid beta-oxidation II (peroxisome): 3, 3
- Ascorbate and aldarate metabolism: 3, 4
- D-Alanine metabolism: 3, 8
- alpha-Linolenic acid metabolism: 3, 1
- Penicillin and cephalosporin biosynthesis: 3, 4
- Sulfur metabolism: 3, 5
- phytyl diphosphate biosynthesis: 3, 1
- Cyanoamino acid metabolism: 2, 5
- Phenylpropanoid biosynthesis: 2, 6
- Biosynthesis of ansamycins: 2, 3
- Carbon fixation in photosynthetic organisms: 2, 4
- Butanoate metabolism: 2, 3
- Carotenoid biosynthesis: 2, 1
- Naphthalene degradation: 2, 5
- molybdenum cofactor biosynthesis: 2, 8
- Biosynthesis of type II polyketide products: 2, 2
- Lipoic acid metabolism: 2, 1
- Benzoate degradation: 2, 4
- peptidoglycan biosynthesis II (staphylococci): 2, 0
- Geraniol degradation: 1, 1
- unsaturated, even numbered fatty acid beta-oxidation: 1, 2
- Flavone and flavonol biosynthesis: 1, 1
- Glycosphingolipid biosynthesis - ganglio series: 1, 7
- glycerol degradation V: 1, 10
- Styrene degradation: 1, 4
- beta-alanine biosynthesis II: 1, 5
- Lipopolysaccharide biosynthesis: 1, 1
- N-Glycan biosynthesis: 1, 2
- superpathway of cytosolic glycolysis (plants), pyruvate dehydrogenase and TCA cycle: 1, 5
- Retinol metabolism: 1, 4
- Zeatin biosynthesis: 1, 1
- lactose degradation II: 1, 2
- pyruvate fermentation to acetate and lactate I: 1, 7
- Xylene degradation: 1, 1
- Caprolactam degradation: 1, 1
- Insect hormone biosynthesis: 1, 1
- base-degraded thiamine salvage: 1, 1
- ribose phosphorylation: 1, 1
- Tetracycline biosynthesis: 1, 1
- enterobacterial common antigen biosynthesis: 1, 1
- superpathway of seleno-compound metabolism: 1, 3
- Phosphonate and phosphinate metabolism: 1, 1
- Carbon fixation pathways in prokaryotes: 1, 1
- Chlorocyclohexane and chlorobenzene degradation: 1, 1
- Taurine and hypotaurine metabolism: 1, 1
- Synthesis and degradation of ketone bodies: 1, 1
- Butirosin and neomycin biosynthesis: 1, 1
- sulfur reduction II (via polysulfide): 1, 0
- poly(ribitol phosphate) wall teichoic acid biosynthesis I (B. subtilis): 1, 0
- L-lysine biosynthesis I: 1, 0
- superpathway of coenzyme A biosynthesis III (mammals): 1, 0
- indolmycin biosynthesis: 1, 0
- pyridoxal 5'-phosphate biosynthesis II: 1, 0
- lovastatin biosynthesis: 1, 0

Biomass reaction Biomass Reaction: 0.4 Protein biosynthesis + 0.15 RNA transcription + 0.05 DNA replication + 0.05 Lipid + 0.2 Cell Wall polymer + 0.2 Cofactor Pool + 20 H2O + 20 ATP => Biomass + 20 ADP + 20 Phosphate